iVnat (biosustain/iVnat): Carotenoid biosynthesis
Organism: an organism or community that the file does not name
8 reactions and 2 genes.
The model file names no subsystems; reactions are grouped by the subsystem or pathway that their identifiers have in BiGG, VMH, KEGG or MetaCyc, so a group may be only a fragment of its pathway.

1. lycopene hydro lyase 1 hydroxy 1 2 dihydrolycopene forming, EC 4.2.1.131
   Spheroidene + H2O ⇌ Hydroxyspheroidene  (cytosol_0)
   Genes: PN96_RS16335_CDS_1 or PN96_RS07535_CDS_1

2. lycopene hydro lyase 1 hydroxy 1 2 dihydrolycopene forming, EC 2.4.1.8, 3.2.1.20, 4.2.1.131
   gamma_Carotene + H2O ⇌ 1 Hydroxy gamma carotene  (cytosol_0)
   Genes: PN96_RS16335_CDS_1 or PN96_RS07535_CDS_1

3. lycopene hydro lyase 1 hydroxy 1 2 dihydrolycopene forming, EC 4.2.1.131
   H2O + Anhydrorhodovibrin ⇌ Rhodovibrin  (cytosol_0)
   Genes: PN96_RS16335_CDS_1 or PN96_RS07535_CDS_1

4. lycopene hydro lyase 1 hydroxy 1 2 dihydrolycopene forming, EC 4.2.1.131
   H2O + Chlorobactene ⇌ Hydroxychlorobactene  (cytosol_0)
   Genes: PN96_RS16335_CDS_1 or PN96_RS07535_CDS_1

5. lycopene hydro lyase 1 hydroxy 1 2 dihydrolycopene forming, EC 4.2.1.131
   H2O + Lycopene ⇌ Rhodopin  (cytosol_0)
   Genes: PN96_RS07535_CDS_1 or PN96_RS16335_CDS_1

6. lycopene hydro lyase 1 hydroxy 1 2 dihydrolycopene forming, EC 4.2.1.131
   H2O + Neurosporene ⇌ Chloroxanthin  (cytosol_0)
   Genes: PN96_RS16335_CDS_1 or PN96_RS07535_CDS_1

7. lycopene hydro lyase 1 hydroxy 1 2 dihydrolycopene forming, EC 4.2.1.131
   H2O + Spheroidenone ⇌ Hydroxyspheroidenone  (cytosol_0)
   Genes: PN96_RS16335_CDS_1 or PN96_RS07535_CDS_1

8. lycopene hydro lyase 1 hydroxy 1 2 dihydrolycopene forming, EC 4.2.1.131
   H2O + 3 4 Dihydroanhydrorhodovibrin ⇌ 3 4 Dihydrorhodovibrin  (cytosol_0)
   Genes: PN96_RS16335_CDS_1 or PN96_RS07535_CDS_1

Genes: PN96_RS16335_CDS_1, PN96_RS07535_CDS_1